Cardiolipin Biosynthesis CL(16:0/18:2(9Z,12Z)/18:2(9Z,12Z)/18:2(9Z,12Z)) (SMP0027285, PW028162)

Organism: Homo sapiens
Category: Metabolic

Description
Cardiolipin (CL) is an important component of the inner mitochondrial membrane where it constitutes about 20% of the total lipid composition. It is essential for the optimal function of numerous enzymes that are involved in mitochondrial energy metabolism. (Wikipedia) Cardiolipin biosynthesis occurs mainly in the mitochondria, but there also exists an alternative synthesis route for CDP-diacylglycerol that takes place in the endoplasmic reticulum. This second route may supplement this pathway. All membrane-localized enzymes are coloured dark green in the image. First, dihydroxyacetone phosphate (or glycerone phosphate) from glycolysis is used by the cytosolic enzyme glycerol-3-phosphate dehydrogenase [NAD(+)] to synthesize sn-glycerol 3-phosphate. Second, the mitochondrial outer membrane enzyme glycerol-3-phosphate acyltransferase esterifies an acyl-group to the sn-1 position of sn-glycerol 3-phosphate to form 1-acyl-sn-glycerol 3-phosphate (lysophosphatidic acid or LPA). Third, the enzyme 1-acyl-sn-glycerol-3-phosphate acyltransferase converts LPA into phosphatidic acid (PA or 1,2-diacyl-sn-glycerol 3-phosphate) by esterifying an acyl-group to the sn-2 position of the glycerol backbone. PA is then transferred to the inner mitochondrial membrane to continue cardiolipin synthesis. Fourth, magnesium-dependent phosphatidate cytidylyltransferase catalyzes the conversion of PA into CDP-diacylglycerol. Fifth, CDP-diacylglycerol--glycerol-3-phosphate 3-phosphatidyltransferase synthesizes phosphatidylglycerophosphate (PGP). Sixth, phosphatidylglycerophosphatase and protein-tyrosine phosphatase dephosphorylates PGP to form phosphatidylglycerol (PG). Last, cardiolipin synthase catalyzes the synthesis of cardiolipin by transferring a phosphatidyl group from a second CDP-diacylglycerol to PG. It requires a divalent metal cation cofactor.

Reactions
1. NADH + Dihydroxyacetone phosphate + Hydrogen Ion => NAD + Glycerol 3-phosphate; enzyme: Glycerol-3-phosphate dehydrogenase [NAD(+)], cytoplasmic (GPD1)
2. Palmityl-CoA + Glycerol 3-phosphate => Coenzyme A + LPA(16:0/0:0); enzyme: Glycerol-3-phosphate acyltransferase 1, mitochondrial (GPAM)
3. Linoleoyl-CoA + LPA(16:0/0:0) => Coenzyme A + PA(16:0/18:2(9Z,12Z)); enzyme: 1-acyl-sn-glycerol-3-phosphate acyltransferase epsilon (AGPAT5)
4. Cytidine triphosphate + PA(16:0/18:2(9Z,12Z)) => CDP-DG(16:0/18:2(9Z,12Z)) + Pyrophosphate; enzyme: Phosphatidate cytidylyltransferase 2 (CDS2); EC 2.7.7.41
5. CDP-DG(16:0/18:2(9Z,12Z)) + Glycerol 3-phosphate => Cytidine monophosphate + PGP(16:0/18:2(9Z,12Z)); enzyme: CDP-diacylglycerol--glycerol-3-phosphate 3-phosphatidyltransferase, mitochondrial (PGS1); EC 2.7.8.5
6. Water + PGP(16:0/18:2(9Z,12Z)) => PG(16:0/18:2(9Z,12Z)) + Phosphate; enzyme: Phosphatidylglycerophosphatase and protein-tyrosine phosphatase 1 (PTPMT1)
7. CDP-DG(18:2(9Z,12Z)/18:2(9Z,12Z)) + PG(16:0/18:2(9Z,12Z)) => Cytidine monophosphate + CL(16:0/18:2(9Z,12Z)/18:2(9Z,12Z)/18:2(9Z,12Z)); enzyme: Cardiolipin synthase (CRLS1)

Linked pathways
Glycolysis via Dihydroxyacetone phosphate

Proteins
Phosphatidate cytidylyltransferase 2 (CDS2, O95674); Cardiolipin synthase (CRLS1, Q9UJA2); CDP-diacylglycerol--glycerol-3-phosphate 3-phosphatidyltransferase, mitochondrial (PGS1, Q32NB8); Glycerol-3-phosphate acyltransferase 1, mitochondrial (GPAM, Q9HCL2); Glycerol-3-phosphate dehydrogenase [NAD(+)], cytoplasmic (GPD1, P21695); Phosphatidylglycerophosphatase and protein-tyrosine phosphatase 1 (PTPMT1, Q8WUK0); 1-acyl-sn-glycerol-3-phosphate acyltransferase epsilon (AGPAT5, Q9NUQ2)

Metabolites
CDP-DG(16:0/18:2(9Z,12Z)); CDP-DG(18:2(9Z,12Z)/18:2(9Z,12Z)); CL(16:0/18:2(9Z,12Z)/18:2(9Z,12Z)/18:2(9Z,12Z)); Coenzyme A; Cytidine monophosphate; Cytidine triphosphate; Dihydroxyacetone phosphate; Glycerol 3-phosphate; Hydrogen Ion; LPA(16:0/0:0); Linoleoyl-CoA; NAD; NADH; PA(16:0/18:2(9Z,12Z)); PG(16:0/18:2(9Z,12Z)); PGP(16:0/18:2(9Z,12Z)); Palmityl-CoA; Phosphate; Pyrophosphate; Water

References
PMID 16678169, PMID 21173190, PMID 22409430, PMID 18238778, PMID 16460752, PMID 24549054, PMID 7772607, PMID 14702039, PMID 17974005